Reactions with no subsystem in Oceanobacillus iheyensis (strain DSM 14371 / JCM 11309 / KCTC 3954 / HTE831) (part 3 of 5)
Subsystem of Path2Models BMID000000140935, a genome-scale metabolic model of Oceanobacillus iheyensis (strain DSM 14371 / JCM 11309 / KCTC 3954 / HTE831). It holds 753 reactions and 487 genes.

294. citrate oxaloacetate-lyase (forming acetate from the pro-S carboxymethyl group of citrate), EC 4.1.3.6
   citrate <-> acetate + oxaloacetate  (intracellular)
   Genes: OB2168 or OB2269

295. O-acetyl-L-homoserine:methanethiol 3-amino-3-carboxypropyltransferase, EC 2.5.1.49, 4.2.99.10
   H(+) + acetate + L-methionine zwitterion <-> methanethiol + O-acetyl-L-homoserine zwitterion  (intracellular)
   Genes: MetaCyc_GI2A_2726_MONOMER or MetaCyc_GI2A_3137_MONOMER

296. RXN-14007
   1-methylthio-xylulose 5-phosphate: C6H11O7PS + 2 H(+) <-> 1-deoxy-D-xylulose 5-phosphate(2-) + methanethiol  (intracellular)

297. O3-Acetyl-L-serine acetate-lyase (adding hydrogen sulfide), EC 2.5.1.47
   2 H(+) + acetate + L-selenocysteine zwitterion <-> H(+) + O-acetyl-L-serine zwitterion + hydrogen selenide  (intracellular)
   Genes: MetaCyc_GI2A_87_MONOMER or MetaCyc_GI2A_1184_MONOMER or MetaCyc_GI2A_1782_MONOMER

298. MNXR61478_i, EC 2.3.3.5
   H2O + oxaloacetate + propanoyl-CoA <-> H(+) + CoA + (2S,3S)-2-methylcitrate(3-)  (intracellular)
   Genes: MetaCyc_GI2A_2249_MONOMER

299. MNXR33677_i, EC 4.2.1.79
   (Z)-but-2-ene-1,2,3-tricarboxylate + H2O <-> (2S,3S)-2-methylcitrate(3-)  (intracellular)
   Genes: MetaCyc_GI2A_2347_MONOMER

300. MNXR6776_i, EC 4.1.1.31
   oxaloacetate + phosphate <-> bicarbonate + phosphoenolpyruvate  (intracellular)

301. MNXR61852_i, EC 6.4.1.2
   H(+) + ADP + phosphate + malonyl-CoA <-> acetyl-CoA(4-) + ATP + bicarbonate  (intracellular)
   Genes: MetaCyc_GI2A_1775_MONOMER or MetaCyc_GI2A_1776_MONOMER or MetaCyc_GI2A_1961_MONOMER or MetaCyc_GI2A_1962_MONOMER or MetaCyc_GI2A_2254_MONOMER or MetaCyc_GI2A_2255_MONOMER

302. MNXR22361_i, EC 6.4.1.-
   H(+) + 3-oxo-24-(isopropanoyl)-cholest-4,24-dien-26-oyl-CoA + ADP + phosphate <-> 3-oxo-24-ethyl-cholest-4,24-dien-26-oyl-CoA + ATP + bicarbonate  (intracellular)

303. MNXR62080_i, EC 6.4.1.3
   H(+) + ADP + phosphate + (S)-methylmalonyl-CoA <-> ATP + bicarbonate + propanoyl-CoA  (intracellular)
   Genes: MetaCyc_GI2A_1778_MONOMER or MetaCyc_GI2A_1935_MONOMER

304. MNXR20175_i, EC 6.3.4.14
   H(+) + a carboxylated-biotinylated [BCCP dimer] + ADP + phosphate <-> ATP + bicarbonate + a biotinylated [BCCP dimer]  (intracellular)

305. MNXR63875_i, EC 6.4.1.2
   a biotinylated [BCCP dimer] + malonyl-CoA <-> a carboxylated-biotinylated [BCCP dimer] + acetyl-CoA(4-)  (intracellular)
   Genes: MetaCyc_GI2A_1775_MONOMER or MetaCyc_GI2A_1776_MONOMER or MetaCyc_GI2A_1961_MONOMER or MetaCyc_GI2A_1962_MONOMER or MetaCyc_GI2A_2254_MONOMER or MetaCyc_GI2A_2255_MONOMER

306. MNXR21359_i
   acetyl-CoA(4-) + benzaldehyde <-> 3-hydroxy-3-phenylpropionyl-CoA  (intracellular)

307. MNXR22491_i
   H2O + (E)-cinnamoyl-CoA(4-) <-> 3-hydroxy-3-phenylpropionyl-CoA  (intracellular)
   Genes: MetaCyc_GI2A_2201_MONOMER

308. MNXR21332_i, EC 2.3.1.16
   CoA + 4-hydroxybenzoyl-acetyl-CoA <-> acetyl-CoA(4-) + 4-hydroxybenzoyl-CoA(4-)  (intracellular)
   Genes: MetaCyc_GI2A_754_MONOMER or MetaCyc_GI2A_2759_MONOMER

309. MNXR19372_i, EC 2.3.1.128
   CoA + a ribosomal protein-N-acetyl-L-alanine <-> acetyl-CoA(4-) + a ribosomal protein-L-alanine  (intracellular)
   Genes: MetaCyc_GI2A_710_MONOMER

310. MNXR37180_i, EC 2.3.1.79
   CoA + 1-O-acetylmaltose <-> acetyl-CoA(4-) + beta-maltose  (intracellular)
   Genes: MetaCyc_GI2A_1139_MONOMER

311. MNXR61672_i, EC 3.2.1.1
   starch + H2O <-> glucose + beta-maltose  (intracellular)
   Genes: MetaCyc_GI2A_1259_MONOMER

312. MNXR62565_i, EC 3.2.1.-
   starch + H2O <-> D-glucopyranose + linear maltodextrin + beta-maltose  (intracellular)
   Genes: MetaCyc_GI2A_1259_MONOMER

313. MNXR61690_i, EC 3.2.1.141
   alpha,alpha-trehalose + linear maltodextrin <-> a maltooligosyl-trehalose  (intracellular)
   Genes: MetaCyc_GI2A_1259_MONOMER

314. MNXR61837_i, EC 5.4.99.15
   linear maltodextrin <-> a maltooligosyl-trehalose  (intracellular)

315. 1,4-alpha-D-Glucan:orthophosphate alpha-D-glucosyltransferase, EC 2.4.1.1
   linear maltodextrin + phosphate <-> linear maltodextrin + alpha-D-glucose 1-phosphate(2-)  (intracellular)
   Genes: MetaCyc_GI2A_457_MONOMER or MetaCyc_GI2A_2568_MONOMER or MetaCyc_GI2A_3519_MONOMER

316. MNXR63227_i, EC 3.2.1.68
   H2O + glycogen <-> linear maltodextrin  (intracellular)

317. MNXR61910_i, EC 3.2.1.54
   H2O + cyclomaltodextrin <-> linear maltodextrin  (intracellular)
   Genes: MetaCyc_GI2A_2647_MONOMER

318. MNXR63885_i, EC 2.4.1.1
   phosphate + alpha-D-glucose <-> alpha-D-glucose 1-phosphate(2-) + alpha-D-glucose  (intracellular)
   Genes: MetaCyc_GI2A_457_MONOMER or MetaCyc_GI2A_2568_MONOMER or MetaCyc_GI2A_3519_MONOMER

319. MNXR61734_i, EC 3.2.1.1, 3.2.1.98
   H2O + alpha-D-glucose <-> alpha-maltohexaose + alpha-D-glucose  (intracellular)
   Genes: MetaCyc_GI2A_1259_MONOMER

320. MNXR61869_i, EC 3.2.1.1
   H2O + alpha-D-glucose <-> alpha-maltopentaose + alpha-D-glucose  (intracellular)
   Genes: MetaCyc_GI2A_1259_MONOMER

321. MNXR39720_i, EC 3.2.1.20
   H2O + alpha-maltotriose <-> beta-maltose + alpha-D-glucose  (intracellular)
   Genes: MetaCyc_GI2A_2647_MONOMER

322. MNXR39730_i, EC 2.4.1.25
   beta-D-glucose + alpha-maltotetraose <-> alpha-maltotriose + beta-maltose  (intracellular)

323. MNXR39737_i, EC 2.4.1.1
   alpha-maltotriose + alpha-D-glucose 1-phosphate(2-) <-> alpha-maltotetraose + phosphate  (intracellular)
   Genes: MetaCyc_GI2A_457_MONOMER or MetaCyc_GI2A_2568_MONOMER or MetaCyc_GI2A_3519_MONOMER

324. MNXR37145_i, EC 2.4.1.1
   alpha-maltotetraose + alpha-D-glucose 1-phosphate(2-) <-> glycogen + phosphate  (intracellular)
   Genes: MetaCyc_GI2A_457_MONOMER or MetaCyc_GI2A_2568_MONOMER or MetaCyc_GI2A_3519_MONOMER

325. MNXR61973_i, EC 2.4.1.1
   limit dextrin + alpha-D-glucose 1-phosphate(2-) <-> glycogen + phosphate  (intracellular)
   Genes: MetaCyc_GI2A_457_MONOMER or MetaCyc_GI2A_2568_MONOMER or MetaCyc_GI2A_3519_MONOMER

326. MNXR61970_i, EC 2.4.1.18
   alpha-D-glucose <-> glycogen  (intracellular)
   Genes: MetaCyc_GI2A_453_MONOMER

327. MNXR22897_i, EC 2.4.1.18
   glycogen <-> a glucosylated glycogenin  (intracellular)

328. MNXR63367_i, EC 2.4.1.11
   a glucosylated glycogenin + UDP <-> a glucosylated glycogenin + UDP-D-glucose(2-)  (intracellular)
   Genes: MetaCyc_GI2A_456_MONOMER

329. MNXR64194_i, EC 2.4.1.52
   a prenyl-P-P-GlcNAc-ManNAc-P-Gro-(P-Gro)m-(Glc)n + UDP <-> a prenyl-P-P-GlcNAc-ManNAc-P-Gro-(P-Gro)n + UDP-D-glucose(2-)  (intracellular)

330. MNXR24798_i, EC 2.7.8.12
   a prenyl-P-P-GlcNAc-ManNAc-P-Gro-(P-Gro)n + CDP-glycerol(2-) <-> a prenyl-P-P-GlcNAc-ManNAc-P-Gro-(P-Gro)n + CMP  (intracellular)

331. MNXR63884_i, EC 3.2.1.33
   H2O + limit dextrin <-> alpha-maltotetraose + a debranched limit dextrin  (intracellular)

332. MNXR37839_i, EC 2.4.1.1
   alpha-D-glucose 1-phosphate(2-) <-> a debranched limit dextrin + phosphate  (intracellular)
   Genes: MetaCyc_GI2A_457_MONOMER or MetaCyc_GI2A_2568_MONOMER or MetaCyc_GI2A_3519_MONOMER

333. MNXR19762_i, EC 3.2.1.33
   beta-D-glucose + a debranched limit dextrin <-> a limit dextrin with short branches + H2O  (intracellular)

334. MNXR63669_i, EC 2.4.1.25
   limit dextrin <-> a limit dextrin with short branches  (intracellular)

335. MNXR59098_i, EC 3.2.1.135, 3.2.1.41, 3.2.1.54
   H2O + pullulans <-> alpha-maltotriose  (intracellular)
   Genes: MetaCyc_GI2A_452_MONOMER

336. MNXR61972_i, EC 2.4.1.21
   ADP + alpha-D-glucose <-> ADP-D-glucose + alpha-D-glucose  (intracellular)
   Genes: MetaCyc_GI2A_456_MONOMER

337. MNXR63373_i, EC 2.4.1.18
   alpha-D-glucose <-> starch  (intracellular)
   Genes: MetaCyc_GI2A_453_MONOMER

338. MNXR22478_i, EC 3.2.1.1
   starch + H2O <-> a large-branched glucan  (intracellular)
   Genes: MetaCyc_GI2A_1259_MONOMER

339. MNXR22479_i, EC 3.2.1.41
   a large-branched glucan + H2O <-> a long-linear glucan  (intracellular)
   Genes: MetaCyc_GI2A_452_MONOMER

340. MNXR22480_i, EC 3.2.1.1
   H2O + a long-linear glucan <-> a short glucan  (intracellular)
   Genes: MetaCyc_GI2A_1259_MONOMER

341. MNXR37629_i, EC 2.4.1.1
   a long-linear glucan + phosphate <-> a long-linear glucan + alpha-D-glucose 1-phosphate(2-)  (intracellular)
   Genes: MetaCyc_GI2A_457_MONOMER or MetaCyc_GI2A_2568_MONOMER or MetaCyc_GI2A_3519_MONOMER

342. MNXR37560_i, EC 2.4.1.1
   a linear malto-oligosaccharide + phosphate <-> a linear malto-oligosaccharide + alpha-D-glucose 1-phosphate(2-)  (intracellular)
   Genes: MetaCyc_GI2A_457_MONOMER or MetaCyc_GI2A_2568_MONOMER or MetaCyc_GI2A_3519_MONOMER

343. MNXR37313_i
   beta-D-glucose 1-phosphate(2-) <-> alpha-D-glucose 1-phosphate(2-)  (intracellular)

344. D-Glucose-1-phosphate phosphohydrolase, EC 3.1.3.10
   H2O + alpha-D-glucose 1-phosphate(2-) <-> D-glucopyranose + phosphate  (intracellular)

345. MNXR61962_i, EC 5.3.1.5
   D-glucopyranose <-> keto-D-fructose  (intracellular)
   Genes: MetaCyc_GI2A_3209_MONOMER

346. MNXR61950_i, EC 2.7.1.69
   H2O + a [protein]-L-histidine + D-fructofuranose 1-phosphate(2-) <-> keto-D-fructose + 3'-phospho-L-histidine  (intracellular)
   Genes: MetaCyc_GI2A_901_MONOMER or MetaCyc_GI2A_2354_MONOMER or MetaCyc_GI2A_2355_MONOMER or MetaCyc_GI2A_2845_MONOMER

347. MNXR61613_i, EC 2.7.3.9
   pyruvate + 3'-phospho-L-histidine <-> a [protein]-L-histidine + phosphoenolpyruvate  (intracellular)
   Genes: MetaCyc_GI2A_2515_MONOMER

348. MNXR19579_i, EC 2.7.13.3
   H(+) + a protein N-phospho-L-histidine + ADP <-> ATP + a [protein]-L-histidine  (intracellular)
   Genes: MetaCyc_GI2A_3309_MONOMER

349. MNXR62005_i, EC 2.7.1.69
   3'-phospho-L-histidine + alpha-lactose <-> lactose 6-phosphate + a [protein]-L-histidine  (intracellular)
   Genes: MetaCyc_GI2A_901_MONOMER or MetaCyc_GI2A_2354_MONOMER or MetaCyc_GI2A_2355_MONOMER or MetaCyc_GI2A_2845_MONOMER

350. MNXR61610_i, EC 2.7.1.69
   sucrose + 3'-phospho-L-histidine <-> a [protein]-L-histidine + sugar phosphate  (intracellular)
   Genes: MetaCyc_GI2A_901_MONOMER or MetaCyc_GI2A_2354_MONOMER or MetaCyc_GI2A_2355_MONOMER or MetaCyc_GI2A_2845_MONOMER

351. Phosphoenolpyruvate:glycerone phosphotransferase, EC 2.7.1.121
   pyruvate + glycerone phosphate <-> glycerone + phosphoenolpyruvate  (intracellular)
   Genes: MetaCyc_GI2A_2560_MONOMER

352. acetyl-CoA:phosphinothricin N-acetyltransferase, EC 2.3.1.183
   H(+) + CoA + N-acetylphosphinatothricinate(2-) <-> acetyl-CoA(4-) + phosphinothricin(1-)  (intracellular)
   Genes: MetaCyc_GI2A_378_MONOMER or MetaCyc_GI2A_502_MONOMER

353. 2-amino-4-ketopentanoate thiolase, EC 2.3.1.-
   CoA + 2-amino-4-oxopentanoic acid zwitterion <-> D-alanine zwitterion + acetyl-CoA(4-)  (intracellular)

354. MNXR22346_i, EC 3.1.2.-
   H2O + 3-[(3aS,4S,5R,7aS)-5-hydroxy-7a-methyl-1-oxo-octahydro-1H-inden-4-yl]-3-oxopropanoyl-CoA <-> H(+) + 3-[(3aS,4S,5R,7aS)-5-hydroxy-7a-methyl-1-oxo-octahydro-1H-indene-4-carboxylate + acetyl-CoA(4-)  (intracellular)

355. MNXR63113_i, EC 2.3.1.16
   CoA + 3-oxodecanoyl-CoA <-> acetyl-CoA(4-) + octanoyl-CoA(4-)  (intracellular)
   Genes: MetaCyc_GI2A_2759_MONOMER

356. MNXR22325_i, EC 2.3.1.16
   CoA + 3,22-dioxochol-4-en-24-oyl-CoA <-> acetyl-CoA(4-) + 3-oxo-23,24-bisnorchol-4-en-22-oyl-CoA  (intracellular)
   Genes: MetaCyc_GI2A_2759_MONOMER

357. MNXR62627_i, EC 2.3.1.16
   CoA + 3-oxohexanoyl-CoA <-> acetyl-CoA(4-) + butanoyl-CoA  (intracellular)
   Genes: MetaCyc_GI2A_2759_MONOMER

358. MNXR61995_i, EC 2.3.1.16
   CoA + 3-oxo-fatty acyl-CoA(4-) <-> acetyl-CoA(4-) + a 2,3,4-saturated fatty acyl CoA  (intracellular)
   Genes: MetaCyc_GI2A_2759_MONOMER

359. MNXR61857_i, EC 1.3.8.-
   an oxidized electron-transfer flavoprotein + a 2,3,4-saturated fatty acyl CoA <-> a reduced electron-transfer flavoprotein + a trans-2-enoyl-CoA  (intracellular)
   Genes: MetaCyc_GI2A_735_MONOMER or MetaCyc_GI2A_739_MONOMER or MetaCyc_GI2A_753_MONOMER or MetaCyc_GI2A_927_MONOMER or MetaCyc_GI2A_2754_MONOMER or MetaCyc_GI2A_3099_MONOMER or MetaCyc_GI2A_3100_MONOMER

360. MNXR20180_i, EC 1.3.8.1
   crotonoyl-CoA(4-) + a reduced electron-transfer flavoprotein <-> an oxidized electron-transfer flavoprotein + butanoyl-CoA  (intracellular)
   Genes: MetaCyc_GI2A_336_MONOMER or MetaCyc_GI2A_877_MONOMER or MetaCyc_GI2A_1774_MONOMER

361. MNXR63112_i, EC 1.3.8.7
   an oxidized electron-transfer flavoprotein + decanoyl-CoA <-> a reduced electron-transfer flavoprotein + trans-dec-2-enoyl-CoA  (intracellular)
   Genes: MetaCyc_GI2A_735_MONOMER or MetaCyc_GI2A_739_MONOMER or MetaCyc_GI2A_753_MONOMER or MetaCyc_GI2A_927_MONOMER or MetaCyc_GI2A_2754_MONOMER or MetaCyc_GI2A_3099_MONOMER or MetaCyc_GI2A_3100_MONOMER

362. MNXR62459_i, EC 1.3.8.7
   an oxidized electron-transfer flavoprotein + a medium-chain 2,3,4-saturated fatty acyl CoA <-> a reduced electron-transfer flavoprotein + a medium-chain trans-2,3-dehydroacyl-CoA  (intracellular)
   Genes: MetaCyc_GI2A_735_MONOMER or MetaCyc_GI2A_739_MONOMER or MetaCyc_GI2A_753_MONOMER or MetaCyc_GI2A_927_MONOMER or MetaCyc_GI2A_2754_MONOMER or MetaCyc_GI2A_3099_MONOMER or MetaCyc_GI2A_3100_MONOMER

363. MNXR36760_i, EC 1.3.8.5
   an oxidized electron-transfer flavoprotein + 2-methylbutanoyl-CoA <-> a reduced electron-transfer flavoprotein + 2-methylbut-2-enoyl-CoA  (intracellular)

364. MNXR20309_i, EC 1.5.8.4
   H2O + an oxidized electron-transfer flavoprotein + N,N-dimethylglycine zwitterion <-> a reduced electron-transfer flavoprotein + sarcosine + formaldehyde  (intracellular)

365. methanol:hydrogen-peroxide oxidoreductase, EC 1.11.1.21, 1.11.1.6, 1.11.1.7
   2 H2O + formaldehyde <-> methanol + hydrogen peroxide  (intracellular)
   Genes: OB0435 or OB0633 or OB2659 or OB2782 or OB3262

366. MNXR62022_i, EC 3.1.1.61
   methanol + peptidyl-glutamate <-> a protein-L-glutamate--O5-methyl-ester + H2O  (intracellular)
   Genes: MetaCyc_GI2A_1656_MONOMER

367. MNXR24752_i, EC 3.1.1.1
   H(+) + methanol + salicylate <-> methyl salicylate + H2O  (intracellular)
   Genes: MetaCyc_GI2A_2512_MONOMER

368. MNXR62209_i, EC 3.1.1.1
   H2O + methyl (-)-jasmonate <-> H(+) + methanol + jasmonate  (intracellular)
   Genes: MetaCyc_GI2A_2512_MONOMER

369. MNXR21002_i, EC 3.1.1.1
   H(+) + methanol + indole-3-acetate <-> methyl indole-3-acetate + H2O  (intracellular)
   Genes: MetaCyc_GI2A_2512_MONOMER

370. MNXR63976_i, EC 3.2.1.86
   H2O + methyl β-D-glucoside 6-phosphate <-> methanol + beta-D-glucose 6-phosphate(2-)  (intracellular)
   Genes: MetaCyc_GI2A_874_MONOMER or MetaCyc_GI2A_2352_MONOMER

371. MNXR61839_i, EC 3.2.1.86
   H2O + 6-phosphonato-beta-D-glucosyl-(1->4)-D-glucose(2-) <-> beta-D-glucose + beta-D-glucose 6-phosphate(2-)  (intracellular)
   Genes: MetaCyc_GI2A_874_MONOMER or MetaCyc_GI2A_2352_MONOMER

372. MNXR63103_i, EC 3.2.1.21
   H2O + linustatin <-> beta-D-glucose + linamarin  (intracellular)
   Genes: MetaCyc_GI2A_844_MONOMER or MetaCyc_GI2A_2850_MONOMER

373. MNXR63102_i, EC 3.2.1.21
   H2O + (R)-4-hydroxymandelonitrile beta-D-glucoside <-> beta-D-glucose + hydrogen cyanide + 4-hydroxybenzaldehyde  (intracellular)
   Genes: MetaCyc_GI2A_844_MONOMER or MetaCyc_GI2A_2850_MONOMER

374. cellobiose glucohydrolase, EC 3.2.1.108, 3.2.1.21, 3.2.1.74
   2 beta-D-glucose <-> beta-cellobiose + H2O  (intracellular)
   Genes: MetaCyc_GI2A_844_MONOMER or MetaCyc_GI2A_2850_MONOMER

375. MNXR49061_i, EC 3.2.1.21
   beta-D-glucose + a non glucosylated glucose acceptor <-> beta-D-glucoside + H2O  (intracellular)
   Genes: MetaCyc_GI2A_844_MONOMER or MetaCyc_GI2A_2850_MONOMER

376. MNXR23025_i, EC 3.2.1.21
   H2O + cis-beta-D-glucosyl-2-hydroxycinnamate <-> beta-D-glucose + cis-2-coumarate  (intracellular)
   Genes: MetaCyc_GI2A_844_MONOMER or MetaCyc_GI2A_2850_MONOMER

377. MNXR63104_i, EC 3.2.1.21
   H2O + neolinustatin <-> beta-D-glucose + lotaustralin  (intracellular)
   Genes: MetaCyc_GI2A_844_MONOMER or MetaCyc_GI2A_2850_MONOMER

378. R09093
   (6R)-5,10-methylenetetrahydrofolate + H2O <-> formaldehyde + (6S)-5,6,7,8-tetrahydrofolate  (intracellular)

379. MNXR62026_i, EC 2.1.2.9
   (6S)-5,6,7,8-tetrahydrofolate + N-formylmethionyl-tRNA(fMet) <-> 10-formyltetrahydrofolate(2-) + L-methionyl-tRNA(fMet)  (intracellular)
   Genes: MetaCyc_GI2A_1584_MONOMER

380. MNXR20390_i, EC 2.1.2.10
   a [glycine-cleavage complex H protein] N6-aminomethyldihydrolipoyl-L-lysine + (6S)-5,6,7,8-tetrahydrofolate <-> a [glycine-cleavage complex H protein] N6-dihydrolipoyl-L-lysine + NH4(+) + (6R)-5,10-methylenetetrahydrofolate  (intracellular)
   Genes: MetaCyc_GI2A_1980_MONOMER

381. MNXR23378_i, EC 1.8.1.4
   H(+) + NADH(2-) + a [glycine-cleavage complex H protein] N6-lipoyl-L-lysine <-> a [glycine-cleavage complex H protein] N6-dihydrolipoyl-L-lysine + NAD(+)  (intracellular)

382. MNXR22917_i, EC 1.8.1.4
   H(+) + NADH(2-) + a [2-oxoglutarate dehydrogenase E2 protein] N6-lipoyl-L-lysine <-> a [2-oxoglutarate dehydrogenase E2 protein] N6-dihydrolipoyl-L-lysine + NAD(+)  (intracellular)
   Genes: MetaCyc_GI2A_1497_MONOMER or MetaCyc_GI2A_1942_MONOMER

383. MNXR23949_i, EC 1.3.1.9
   H(+) + NADH(2-) + a trans hex-2-enoyl-[acp] <-> a hexanoyl-[acp] + NAD(+)  (intracellular)

384. MNXR23866_i, EC 1.3.1.39
   H(+) + NADPH + a trans hex-2-enoyl-[acp] <-> NADP(+) + a hexanoyl-[acp]  (intracellular)

385. RXN-14023
   glycolaldehyde + H(+) + NADPH <-> ethylene glycol + NADP(+)  (intracellular)
   Genes: MetaCyc_GI2A_259_MONOMER or MetaCyc_GI2A_532_MONOMER or MetaCyc_GI2A_924_MONOMER or MetaCyc_GI2A_2930_MONOMER or MetaCyc_GI2A_3328_MONOMER or MetaCyc_GI2A_851_MONOMER

386. MNXR61626_i, EC 1.1.1.157
   H(+) + NADPH + acetoacetyl-CoA <-> (S)-3-hydroxybutanoyl-CoA(4-) + NADP(+)  (intracellular)
   Genes: MetaCyc_GI2A_3101_MONOMER

387. MNXR62429_i, EC 1.1.1.35
   H(+) + NADH(2-) + acetoacetyl-CoA <-> (S)-3-hydroxybutanoyl-CoA(4-) + NAD(+)  (intracellular)
   Genes: MetaCyc_GI2A_1074_MONOMER or MetaCyc_GI2A_2760_MONOMER or MetaCyc_GI2A_2477_MONOMER

388. MNXR61473_i, EC 1.8.1.4
   H(+) + NADH(2-) + a [lipoyl-carrier protein] N6-lipoyl-L-lysine <-> a [lipoyl-carrier protein] N6-dihydrolipoyl-L-lysine + NAD(+)  (intracellular)
   Genes: MetaCyc_GI2A_1497_MONOMER or MetaCyc_GI2A_1942_MONOMER

389. 4-(phosphonooxy)threonine:NAD oxidoreductase, EC 1.1.1.262
   NADH(2-) + 3-ammonio-2-oxopropyl phosphate(1-) + CO(2) <-> 4-(phosphonooxy)-L-threonine + NAD(+)  (intracellular)
   Genes: MetaCyc_GI2A_1090_MONOMER

390. MNXR23934_i, EC 1.3.1.9
   H(+) + NADH(2-) + a trans-octadec-2-enoyl-[acp] <-> a stearoyl-[acp] + NAD(+)  (intracellular)

391. MNXR63775_i, EC 3.1.2.14
   H2O + a stearoyl-[acp] <-> H(+) + stearate + holo-[acyl-carrier protein]  (intracellular)

392. MNXR64084_i, EC 2.3.1.41
   a cis-delta15-C34:1-[acp] + a malonyl-[acp] <-> a cis-delta17-3-oxo-C36:1-[acp] + CO(2) + holo-[acyl-carrier protein]  (intracellular)
   Genes: MetaCyc_GI2A_1278_MONOMER or MetaCyc_GI2A_1279_MONOMER

393. MNXR37315_i, EC 2.3.1.41
   a 3-oxo-cis-Δ7-tetradecenoyl-[acp] + CO(2) + holo-[acyl-carrier protein] <-> a cis-Δ5-dodecenoyl-[acp] + a malonyl-[acp]  (intracellular)
   Genes: MetaCyc_GI2A_1278_MONOMER or MetaCyc_GI2A_1279_MONOMER

394. MNXR24132_i, EC 1.3.1.10
   H(+) + a trans-Δ3-cis-Δ5-dodecenoyl-[acp] + NADPH <-> a cis-Δ5-dodecenoyl-[acp] + NADP(+)  (intracellular)
   Genes: MetaCyc_GI2A_260_MONOMER

395. nitric oxide, NADPH2:oxygen oxidoreductase, EC 1.14.12.17
   H(+) + 2 nitrate + NADP(+) <-> 2 nitric oxide + 2 dioxygen + NADPH  (intracellular)
   Genes: MetaCyc_GI2A_334_MONOMER

396. MNXR22275_i, EC 1.7.9.-
   H2O + 2 an oxidized pseudoazurin + dinitrogen oxide <-> 2 H(+) + a reduced pseudoazurin + 2 nitric oxide  (intracellular)
   Genes: MetaCyc_GI2A_906_MONOMER

397. MNXR62553_i, EC 1.7.5.2
   H2O + dinitrogen oxide + a menaquinone <-> 2 nitric oxide + a menaquinol  (intracellular)
   Genes: MetaCyc_GI2A_906_MONOMER

398. MNXR63934_i, EC 1.3.5.3
   protoporphyrinogen(2-) + 3 a menaquinone <-> 3 a menaquinol + Protoporphyrin  (intracellular)

399. MNXR52112_i, EC 1.3.5.4
   succinate(2-) + a menaquinone <-> a menaquinol + fumarate(2-)  (intracellular)
   Genes: MetaCyc_GI2A_2194_MONOMER

400. MNXR52452_i, EC 1.1.5.4
   a menaquinol + oxaloacetate <-> a menaquinone + (S)-malate  (intracellular)

401. MNXR37177_i, EC 1.1.5.4
   a quinone + (S)-malate <-> a quinol + oxaloacetate  (intracellular)
   Genes: MetaCyc_GI2A_1022_MONOMER

402. MNXR22505_i, EC 4.3.2.1
   L-canavanine + fumarate(2-) <-> canavaninosuccinate  (intracellular)
   Genes: MetaCyc_GI2A_3218_MONOMER

403. MNXR20784_i, EC 6.3.4.5
   H(+) + canavaninosuccinate + diphosphate(3-) + AMP <-> O-ureidohomoserine + ATP + L-aspartate(1-)  (intracellular)
   Genes: MetaCyc_GI2A_3219_MONOMER

404. MNXR36924_i, EC 3.4.13.21
   an L-amino acid + L-aspartate(1-) <-> a dipetide with aspartate at N-terminal + H2O  (intracellular)
   Genes: MetaCyc_GI2A_2729_MONOMER

405. MNXR63548_i, EC 1.14.14.9
   H(+) + H2O + (3,4-dihydroxyphenyl)acetate + FAD <-> H(+) + FADH2 + dioxygen + 4-hydroxyphenylacetate  (intracellular)
   Genes: MetaCyc_GI2A_2962_MONOMER

406. (S)-2-Hydroxy-acid:oxygen 2-oxidoreductase, EC 1.1.3.15
   hydrogen peroxide + a 2-oxocarboxylate <-> a (2S)-2-hydroxycarboxylate + dioxygen  (intracellular)
   Genes: MetaCyc_GI2A_416_MONOMER

407. MNXR21085_i
   H(+) + 2-hydroxy-5-carboxymuconate-6-semialdehyde <-> 3,4-dihydroxybenzoate + dioxygen  (intracellular)

408. superoxide:superoxide oxidoreductase, EC 1.15.1.1
   2 H(+) + 2 superoxide <-> hydrogen peroxide + dioxygen  (intracellular)
   Genes: MetaCyc_GI2A_2008_MONOMER or MetaCyc_GI2A_2422_MONOMER or MetaCyc_GI2A_3170_MONOMER

409. L-gulonolactone oxidase, EC 1.1.3.8
   H(+) + ascorbate + hydrogen peroxide <-> dioxygen + L-gulono-1,4-lactone  (intracellular)
   Genes: MetaCyc_GI2A_1790_MONOMER

410. MNXR22215_i
   2 Fe(2+) + 2 dioxygen <-> 2 Fe(3+) + 2 superoxide  (intracellular)

411. MNXR62621_i
   H(+) + Fe(2+) + hydrogen peroxide <-> Fe(3+) + H2O + hydroxyl  (intracellular)

412. MNXR62372_i
   H(+) + 8-oxo-dGTP <-> dGTP(3-) + hydroxyl  (intracellular)

413. MNXR62371_i
   H(+) + 8-oxo-GTP <-> GTP + hydroxyl  (intracellular)

414. MNXR24366_i
   H2O + dGTP(3-) + an oxidized flavodoxin <-> a reduced flavodoxin + GTP  (intracellular)

415. MNXR24363_i
   H2O + dCTP(3-) + an oxidized flavodoxin <-> a reduced flavodoxin + CTP(3-)  (intracellular)

416. MNXR24364_i
   H2O + an oxidized flavodoxin + dUTP(3-) <-> UTP (3-) + a reduced flavodoxin  (intracellular)

417. MNXR24365_i
   H2O + dATP + an oxidized flavodoxin <-> ATP + a reduced flavodoxin  (intracellular)

418. MNXR63932_i, EC 2.7.7.41
   H(+) + a 1,2-diacylglycerol-3-phosphate + CTP(3-) <-> diphosphate(3-) + a CDP-2,3,4-saturated-diacylglycerol  (intracellular)
   Genes: MetaCyc_GI2A_1669_MONOMER

419. Deoxynucleoside triphosphate:DNA deoxynucleotidyltransferase, EC 2.7.7.31, 2.7.7.49, 2.7.7.7
   2'-deoxyribonucleoside triphosphate + DNA <-> diphosphate(3-) + DNA  (intracellular)
   Genes: MetaCyc_GI2A_31_MONOMER or MetaCyc_GI2A_1839_MONOMER or MetaCyc_GI2A_2059_MONOMER or MetaCyc_GI2A_2_MONOMER or MetaCyc_GI2A_41_MONOMER or MetaCyc_GI2A_1671_MONOMER or MetaCyc_GI2A_1933_MONOMER or MetaCyc_GI2A_2244_MONOMER or MetaCyc_GI2A_2258_MONOMER

420. MNXR36914_i, EC 3.2.2.23
   DNA + 2,6-diamino-5-formamido-4-hydroxypyrimidine <-> a DNA containing ring-opened 7-methylguanine + H2O  (intracellular)
   Genes: MetaCyc_GI2A_2243_MONOMER

421. MNXR61655_i, EC 3.1.26.4
   H2O + a RNA-DNA hybrid <-> DNA + a nucleoside monophosphate  (intracellular)
   Genes: MetaCyc_GI2A_1618_MONOMER or MetaCyc_GI2A_2209_MONOMER

422. MNXR61637_i, EC 3.1.11.6
   H2O + single-stranded DNA <-> a single-stranded oligodeoxyribonucleotide + a nucleoside monophosphate  (intracellular)
   Genes: MetaCyc_GI2A_1954_MONOMER or MetaCyc_GI2A_1955_MONOMER

423. MNXR38001_i, EC 3.1.13.5
   a tRNA precursor with a 5' extension and a short 3' extension <-> a tRNA precursor with a 5' extension + a nucleoside monophosphate  (intracellular)

424. MNXR24308_i, EC 3.1.26.5
   a tRNA precursor with a 5' extension <-> a single-stranded RNA + an uncharged tRNA  (intracellular)
   Genes: MetaCyc_GI2A_3586_MONOMER

425. MNXR19663_i, EC 3.1.26.3
   RNase III mRNA processing substrate <-> RNase III processing product mRNA + 2 a single-stranded RNA  (intracellular)
   Genes: MetaCyc_GI2A_1604_MONOMER

426. MNXR19665_i, EC 3.1.26.5
   a tRNA precursor with a 5' extension and a short 3' extension <-> a single-stranded RNA + a tRNA precursor with a short 3' extension  (intracellular)
   Genes: MetaCyc_GI2A_3586_MONOMER

427. MNXR38000_i, EC 2.7.7.56
   ribonucleoside diphosphate + an uncharged tRNA <-> a tRNA precursor with a short 3' extension + phosphate  (intracellular)
   Genes: MetaCyc_GI2A_2187_MONOMER

428. MNXR38002_i, EC 3.1.13.5
   a tRNA precursor with a short 3' extension <-> an uncharged tRNA + a nucleoside monophosphate  (intracellular)

429. MNXR37944_i, EC 3.1.13.1
   a tRNA precursor with a 5' extension and a long 3' trailer <-> a tRNA precursor with a 5' extension + a nucleoside monophosphate  (intracellular)
   Genes: MetaCyc_GI2A_2511_MONOMER

430. MNXR37999_i, EC 2.7.7.56
   ribonucleoside diphosphate + a tRNA precursor with a 5' extension <-> a tRNA precursor with a 5' extension and a short 3' extension + phosphate  (intracellular)
   Genes: MetaCyc_GI2A_2187_MONOMER

431. MNXR24313_i, EC 3.1.26.12
   a polycistronic tRNA precursor <-> a tRNA precursor with a 5' extension and a short 3' extension + a polycistronic tRNA precursor  (intracellular)

432. MNXR37998_i, EC 3.1.13.1
   a tRNA precursor with a 5' extension and a long 3' trailer <-> a tRNA precursor with a 5' extension and a short 3' extension + a nucleoside monophosphate  (intracellular)
   Genes: MetaCyc_GI2A_1682_MONOMER

433. MNXR24306_i, EC 3.1.26.12
   a polycistronic tRNA precursor <-> a polycistronic tRNA precursor + a tRNA precursor with a 5' extension and a long 3' trailer  (intracellular)

434. MNXR61738_i, EC 3.2.2.21
   DNA + an alkylated nucleobase <-> an alkylated DNA + H2O  (intracellular)
   Genes: MetaCyc_GI2A_340_MONOMER or MetaCyc_GI2A_578_MONOMER

435. MNXR61938_i, EC 6.5.1.2
   DNA + NAD(+) + (deoxynucleotides)(m) <-> AMP + beta-nicotinamide D-ribonucleotide + (deoxynucleotides)(m)  (intracellular)
   Genes: MetaCyc_GI2A_825_MONOMER

436. MNXR61937_i, EC 6.5.1.1
   diphosphate(3-) + AMP + deoxyribonucleotide <-> deoxyribonucleotide + ATP + (deoxynucleotides)(m)  (intracellular)
   Genes: MetaCyc_GI2A_3123_MONOMER

437. MNXR22359_i, EC 6.2.1.-
   diphosphate(3-) + AMP + 3,24-dioxocholest-4-en-26-oyl-CoA <-> CoA + ATP + 3,24-dioxo-cholest-4-en-26-oate  (intracellular)

438. MNXR62686_i, EC 3.1.2.-
   2 H(+) + propanoyl-CoA + 3,24-dioxo-cholest-4-en-26-oate <-> 3-oxo-24-(isopropanoyl)-cholest-4,24-dien-26-oyl-CoA + H2O  (intracellular)

439. RXN66-483
   a 2-methyl branched 2,3,4-saturated fatty acid: + CoA + ATP <-> a 2-methyl branched 2,3,4-saturated fatty acyl-CoA: + diphosphate(3-) + AMP  (intracellular)
   Genes: MetaCyc_GI2A_733_MONOMER or MetaCyc_GI2A_2203_MONOMER

440. MNXR2015_i, EC 6.2.1.3
   diphosphate(3-) + AMP + linoleoyl-CoA(4-) <-> CoA + linoleate + ATP  (intracellular)
   Genes: MetaCyc_GI2A_733_MONOMER or MetaCyc_GI2A_2203_MONOMER

441. MNXR64141_i, EC 6.2.1.-
   diphosphate(3-) + AMP + a 3-methyl-branched 2,3,4-saturated fatty acyl-CoA <-> CoA + ATP + a 3-methyl-branched 2,3,4-saturated fatty acid  (intracellular)
   Genes: MetaCyc_GI2A_733_MONOMER or MetaCyc_GI2A_2203_MONOMER

442. MNXR22988_i, EC 6.2.1.3
   diphosphate(3-) + AMP + acyl-CoA <-> CoA + ATP + oleate  (intracellular)
   Genes: MetaCyc_GI2A_733_MONOMER or MetaCyc_GI2A_2203_MONOMER

443. MNXR2010_i, EC 6.2.1.3
   diphosphate(3-) + AMP + oleoyl-CoA(4-) <-> CoA + ATP + oleate  (intracellular)
   Genes: MetaCyc_GI2A_733_MONOMER or MetaCyc_GI2A_2203_MONOMER

444. MNXR22237_i, EC 3.1.1.1
   H2O + an all-trans-retinyl ester <-> oleate + all-trans-retinol  (intracellular)
   Genes: MetaCyc_GI2A_2512_MONOMER

445. MNXR22341_i, EC 6.2.1.3
   diphosphate(3-) + AMP + 3-[(3aS,4S,7aS)-7a-methyl-1,5-dioxo-octahydro-1H-inden-4-yl]propanoyl-CoA <-> CoA + ATP + 9,17-dioxo-1,2,3,4,10,19-hexanorandrostan-5-oate  (intracellular)
   Genes: MetaCyc_GI2A_733_MONOMER or MetaCyc_GI2A_2203_MONOMER

446. MNXR55347_i, EC 6.2.1.3
   diphosphate(3-) + AMP + α-linolenoyl-CoA <-> CoA + ATP + alpha-linolenate  (intracellular)
   Genes: MetaCyc_GI2A_733_MONOMER or MetaCyc_GI2A_2203_MONOMER

447. ATP:2,3-dihydroxybenzoate adenylyltransferase, EC 2.7.7.58
   H(+) + ATP + 2,3-dihydroxybenzoate <-> diphosphate(3-) + 2,3-dihydroxybenzoyl 5'-adenylate(1-)  (intracellular)
   Genes: MetaCyc_GI2A_1032_MONOMER

448. MNXR21147_i
   AMP + 2,3-dihydroxybenzoate-VibB <-> 2,3-dihydroxybenzoyl 5'-adenylate(1-) + a VibB aryl-carrier protein  (intracellular)

449. MNXR21145_i
   2 H2O + dihydroxyphenyl-5-methyloxazoline-VibF + a VibB aryl-carrier protein <-> L-threonine zwitterion + 2,3-dihydroxybenzoate-VibB + a NRPS VibF  (intracellular)

450. MNXR21146_i
   bis(3-azaniumylpropyl)azanium + 2,3-dihydroxybenzoate-VibB <-> norspermidine-2,3-dihydroxybenzoate + H2O + a VibB aryl-carrier protein  (intracellular)

451. MNXR21148_i
   norspermidine-2,3-dihydroxybenzoate + dihydroxyphenyl-5-methyloxazoline-VibF <-> dihydroxyphenyl-5-methyloxazoline-norspermidine-2,3-dihydroxybenzoate + a NRPS VibF  (intracellular)

452. MNXR21149_i
   vibriobactin + a NRPS VibF <-> dihydroxyphenyl-5-methyloxazoline-norspermidine-2,3-dihydroxybenzoate + dihydroxyphenyl-5-methyloxazoline-VibF  (intracellular)

453. MNXR62670_i, EC 6.2.1.3
   2 H(+) + 3-oxocholest-4-en-26-oate + CoA + ATP <-> diphosphate(3-) + AMP + 3-oxocholest-4-en-26-oyl-CoA  (intracellular)
   Genes: MetaCyc_GI2A_733_MONOMER or MetaCyc_GI2A_2203_MONOMER

454. MNXR62726_i, EC 6.2.1.3
   diphosphate(3-) + AMP + eicosapentaenoyl-CoA <-> CoA + all-cis-5,8,11,14,17-icosapentaenoate + ATP  (intracellular)
   Genes: MetaCyc_GI2A_733_MONOMER or MetaCyc_GI2A_2203_MONOMER

455. MNXR1994_i, EC 6.2.1.3
   caprate + CoA + ATP <-> diphosphate(3-) + AMP + decanoyl-CoA  (intracellular)